One subsystem of modelKMX_BGL (edkerk/pcSecYeastSpecies), a genome-scale metabolic model of an organism or community that the file does not name: 21465 reactions and 269 genes (part 49 of 97).
The model file names no subsystems; reactions are grouped by the subsystem or pathway that their identifiers have in BiGG, VMH, KEGG or MetaCyc, so a group may be only a fragment of its pathway.

9174. KLMA_30028_OG_M1_ERNG_NG_OSTC_complex ER N-glycosylation
   2 Glucose(3)Mannose(9)GlucoseNAc(2)-PP-dolichol [endoplasmic reticulum] + KLMA_30028_OG_M1 [endoplasmic reticulum] => 2 dolichyl phosphate[endoplasmic reticulum] + KLMA_30028_OG_M1_G3M9 [endoplasmic reticulum]

9175. KLMA_30028_export sp to cytosol
   KLMA_30028_sp [endoplasmic reticulum] => KLMA 30028 sp [cytoplasm]

9176. KLMA 30028 OG M1 M9 ERADM sec Sbh1p Sss1p Ssh1p Cdc48p Ubx2p Ufd1p Npl4p complex
   8 Ubiquitin for Transfer [cytoplasm] + KLMA_30028_OG_M1_M9_misf_G5 [endoplasmic reticulum] => 8 Ubiquitin [cytoplasm] + KLMA 30028 OG M1 M9 misf G6 [cytoplasm]

9177. KLMA 30028 OG M1 M9 ERAD sec Dsk2p Rad23p Png1p Uba1p complex
   KLMA 30028 OG M1 M9 misf G6 [cytoplasm] => 4 N-acetyl-alpha-D-glucosamine 1-phosphate [cytoplasm] + 16 D-mannose [endoplasmic reticulum] + KLMA 30028 misfolding [cytoplasm]

9178. KLMA 30028 OG M1 M8 GNG G4 GOG G2 mature GLER COPI formation Arf1p Gea1p Gea2p Rer1p Erd2p Cop1p Sec26p Sec27p Sec21p Ret2p Sec28p Ret3p
   2 H2O [cytoplasm] + 2 GTP [cytoplasm] + KLMA 30028 OG M1 M8 GNG G4 GOG G2 mature[Golgi] [Golgi] => 2 H+ [cytoplasm] + 2 phosphate [cytoplasm] + 2 GDP [cytoplasm] + KLMA 30028 OG M1 M8 GNG G4 GOG G2 mature COPI G1 [cytoplasm]

9179. KLMA 30028 OG M1 M8 GNG G4 GOG G2 mature GLER COPI uncoating and fission Rer1p Ret2p Cop1p Sec27p Sec21p Bet1p
   KLMA 30028 OG M1 M8 GNG G4 GOG G2 mature COPI G1 [cytoplasm] => KLMA_30028_mature [endoplasmic reticulum]

9180. KLMA_30031 Signal peptidase
   H2O [cytoplasm] + KLMA 30031 translocate 3 [cytoplasm] => KLMA_30031 [endoplasmic reticulum] + KLMA_30031_sp [endoplasmic reticulum]

9181. KLMA_30031_OG_EROG_Pmt2p_Pmt5p_Pmt1p_Pmt6p_Pmt4p_Pmt3p_complex ER O-glycosylation
   2 dolichyl D-mannosyl phosphate [endoplasmic reticulum] + KLMA_30031 [endoplasmic reticulum] => 2 dolichyl phosphate[endoplasmic reticulum] + KLMA_30031_OG_M1 [endoplasmic reticulum]

9182. KLMA_30031_OG_M1_ERNG_NG_OSTC_complex ER N-glycosylation
   Glucose(3)Mannose(9)GlucoseNAc(2)-PP-dolichol [endoplasmic reticulum] + KLMA_30031_OG_M1 [endoplasmic reticulum] => dolichyl phosphate[endoplasmic reticulum] + KLMA_30031_OG_M1_G3M9 [endoplasmic reticulum]

9183. KLMA_30031_export sp to cytosol
   KLMA_30031_sp [endoplasmic reticulum] => KLMA 30031 sp [cytoplasm]

9184. KLMA_30031_OG_M1_M9_Survaliancecplx formation of misfoled protein_Yos9p_Hrd1p_Hrd3p
   8 Ubiquitin for Transfer [cytoplasm] + KLMA_30031_OG_M1_M9_misf_G5 [endoplasmic reticulum] => 8 Ubiquitin [cytoplasm] + KLMA 30031 OG M1 M9 misf G6 [cytoplasm]

9185. KLMA 30031 OG M1 M9 ERAD sec Dsk2p Rad23p Png1p Uba1p complex
   KLMA 30031 OG M1 M9 misf G6 [cytoplasm] => 2 N-acetyl-alpha-D-glucosamine 1-phosphate [cytoplasm] + 9 D-mannose [endoplasmic reticulum] + KLMA 30031 misfolding [cytoplasm]

9186. KLMA_30034 Signal peptidase
   H2O [cytoplasm] + KLMA 30034 translocate 3 [cytoplasm] => KLMA_30034 [endoplasmic reticulum] + KLMA_30034_sp [endoplasmic reticulum]

9187. KLMA_30034_ERNG_NG_OSTC_complex ER N-glycosylation
   8 Glucose(3)Mannose(9)GlucoseNAc(2)-PP-dolichol [endoplasmic reticulum] + KLMA_30034 [endoplasmic reticulum] => 8 dolichyl phosphate[endoplasmic reticulum] + KLMA_30034_G3M9 [endoplasmic reticulum]

9188. KLMA_30034_export sp to cytosol
   KLMA_30034_sp [endoplasmic reticulum] => KLMA 30034 sp [cytoplasm]

9189. KLMA_30034_M9_Survaliancecplx formation of misfoled protein_Yos9p_Hrd1p_Hrd3p
   8 Ubiquitin for Transfer [cytoplasm] + KLMA_30034_M9_misf_G5 [endoplasmic reticulum] => 8 Ubiquitin [cytoplasm] + KLMA 30034 M9 misf G6 [cytoplasm]

9190. KLMA 30034 M9 ERAD sec Dsk2p Rad23p Png1p Uba1p complex
   KLMA 30034 M9 misf G6 [cytoplasm] => 16 N-acetyl-alpha-D-glucosamine 1-phosphate [cytoplasm] + 56 D-mannose [endoplasmic reticulum] + KLMA 30034 misfolding [cytoplasm]

9191. KLMA 30034 M8 GNG G4 mature LDSV Arf1p Sec3p Sec5p Sec6p Sec8p Sec10p Sec15p Exo70p Exo84p Sec4p Chc1p Clc1p
   H2O [cytoplasm] + GTP [cytoplasm] + KLMA 30034 M8 GNG G4 mature[Golgi] [Golgi] => H+ [cytoplasm] + phosphate [cytoplasm] + GDP [cytoplasm] + KLMA_30034_folding [cell envelope]

9192. r_1218_3_complex_formation
   KLMA_30034_folding [cell envelope] => r 1218 3 complex [cytoplasm]

9193. r_1241_4_complex_formation
   KLMA_30034_folding [cell envelope] => r 1241 4 complex [cytoplasm]

9194. r_1243_8_complex_formation
   KLMA_30034_folding [cell envelope] => r 1243 8 complex [cytoplasm]

9195. r_1256_9_complex_formation
   KLMA_30034_folding [cell envelope] => r 1256 9 complex [cytoplasm]

9196. r_1296_3_complex_formation
   KLMA_30034_folding [cell envelope] => r 1296 3 complex [cytoplasm]

9197. r_1297_8_complex_formation
   KLMA_30034_folding [cell envelope] => r 1297 8 complex [cytoplasm]

9198. KLMA_30035 Signal peptidase
   H2O [cytoplasm] + KLMA 30035 translocate 3 [cytoplasm] => KLMA_30035 [endoplasmic reticulum] + KLMA_30035_sp [endoplasmic reticulum]

9199. KLMA_30035_export sp to cytosol
   KLMA_30035_sp [endoplasmic reticulum] => KLMA 30035 sp [cytoplasm]

9200. KLMA_30035_ERADM_sec_Sbh1p_Sss1p_Ssh1p_Cdc48p_Ubx2p_Ufd1p_Npl4p_complex
   8 Ubiquitin for Transfer [cytoplasm] + KLMA_30035_misf_G5 [endoplasmic reticulum] => 8 Ubiquitin [cytoplasm] + KLMA 30035 misf G6 [cytoplasm]

9201. KLMA 30035 mature GLER COPI formation Arf1p Gea1p Gea2p Rer1p Erd2p Cop1p Sec26p Sec27p Sec21p Ret2p Sec28p Ret3p
   2 H2O [cytoplasm] + 2 GTP [cytoplasm] + KLMA 30035 mature[Golgi] [Golgi] => 2 H+ [cytoplasm] + 2 phosphate [cytoplasm] + 2 GDP [cytoplasm] + KLMA 30035 mature COPI G1 [cytoplasm]

9202. KLMA 30035 mature GLER COPI uncoating and fission Rer1p Ret2p Cop1p Sec27p Sec21p Bet1p
   KLMA 30035 mature COPI G1 [cytoplasm] => KLMA_30035_mature [endoplasmic reticulum]

9203. KLMA_30035_mature_GLER3_final demand
   KLMA_30035_mature [endoplasmic reticulum] => KLMA_30035_folding [endoplasmic reticulum membrane]

9204. r_0362_complex_formation
   KLMA_30035_folding [endoplasmic reticulum membrane] => r 0362 complex [cytoplasm]

9205. r_0375_2_complex_formation
   KLMA_30035_folding [endoplasmic reticulum membrane] => r 0375 2 complex [cytoplasm]

9206. r_0381_complex_formation
   KLMA_30035_folding [endoplasmic reticulum membrane] => r 0381 complex [cytoplasm]

9207. KLMA_30063 Signal peptidase
   H2O [cytoplasm] + KLMA 30063 translocate 3 [cytoplasm] => KLMA_30063 [endoplasmic reticulum] + KLMA_30063_sp [endoplasmic reticulum]

9208. KLMA_30063_ERNG_NG_OSTC_complex ER N-glycosylation
   Glucose(3)Mannose(9)GlucoseNAc(2)-PP-dolichol [endoplasmic reticulum] + KLMA_30063 [endoplasmic reticulum] => dolichyl phosphate[endoplasmic reticulum] + KLMA_30063_G3M9 [endoplasmic reticulum]

9209. KLMA_30063_export sp to cytosol
   KLMA_30063_sp [endoplasmic reticulum] => KLMA 30063 sp [cytoplasm]

9210. KLMA_30063_M9_Survaliancecplx formation of misfoled protein_Yos9p_Hrd1p_Hrd3p
   8 Ubiquitin for Transfer [cytoplasm] + KLMA_30063_M9_misf_G5 [endoplasmic reticulum] => 8 Ubiquitin [cytoplasm] + KLMA 30063 M9 misf G6 [cytoplasm]

9211. KLMA 30063 M9 ERAD sec Dsk2p Rad23p Png1p Uba1p complex
   KLMA 30063 M9 misf G6 [cytoplasm] => 2 N-acetyl-alpha-D-glucosamine 1-phosphate [cytoplasm] + 7 D-mannose [endoplasmic reticulum] + KLMA 30063 misfolding [cytoplasm]

9212. KLMA 30063 M8 GNG G4 mature LDSV Arf1p Sec3p Sec5p Sec6p Sec8p Sec10p Sec15p Exo70p Exo84p Sec4p Chc1p Clc1p
   H2O [cytoplasm] + GTP [cytoplasm] + KLMA 30063 M8 GNG G4 mature[Golgi] [Golgi] => H+ [cytoplasm] + phosphate [cytoplasm] + GDP [cytoplasm] + KLMA_30063_folding [cell envelope]

9213. r_0402_1_complex_formation
   KLMA_30063_folding [cell envelope] => r 0402 1 complex [cytoplasm]

9214. KLMA_30073_Post_translation_PSTA_sec_BIP_NEFS_complex
   14 ATP [cytoplasm] + 14 H2O [cytoplasm] + KLMA 30073 translocate 3 [cytoplasm] => 14 H+ [cytoplasm] + 14 ADP [cytoplasm] + 14 phosphate [cytoplasm] + KLMA_30073 [endoplasmic reticulum]

9215. KLMA_30073_Survaliancecplx formation of misfoled protein_Yos9p_Hrd1p_Hrd3p
   8 Ubiquitin for Transfer [cytoplasm] + KLMA_30073_misf_G5 [endoplasmic reticulum] => 8 Ubiquitin [cytoplasm] + KLMA 30073 misf G6 [cytoplasm]

9216. KLMA 30073 mature LDSV Arf1p Sec3p Sec5p Sec6p Sec8p Sec10p Sec15p Exo70p Exo84p Sec4p Chc1p Clc1p
   H2O [cytoplasm] + GTP [cytoplasm] + KLMA 30073 mature[Golgi] [Golgi] => H+ [cytoplasm] + phosphate [cytoplasm] + GDP [cytoplasm] + KLMA_30073_folding [cell envelope]

9217. r_1318_19_complex_formation
   KLMA_30073_folding [cell envelope] => r 1318 19 complex [cytoplasm]

9218. r_1319_19_fwd_complex_formation
   KLMA_30073_folding [cell envelope] => r 1319 19 fwd complex [cytoplasm]

9219. r_1319_19_rvs_complex_formation
   KLMA_30073_folding [cell envelope] => r 1319 19 rvs complex [cytoplasm]

9220. r_1327_19_complex_formation
   KLMA_30073_folding [cell envelope] => r 1327 19 complex [cytoplasm]

9221. r_1330_19_complex_formation
   KLMA_30073_folding [cell envelope] => r 1330 19 complex [cytoplasm]

9222. r_1332_14_complex_formation
   KLMA_30073_folding [cell envelope] => r 1332 14 complex [cytoplasm]

9223. r_1340_10_complex_formation
   KLMA_30073_folding [cell envelope] => r 1340 10 complex [cytoplasm]

9224. r_1342_19_complex_formation
   KLMA_30073_folding [cell envelope] => r 1342 19 complex [cytoplasm]

9225. r_1354_19_complex_formation
   KLMA_30073_folding [cell envelope] => r 1354 19 complex [cytoplasm]

9226. r_1356_17_complex_formation
   KLMA_30073_folding [cell envelope] => r 1356 17 complex [cytoplasm]

9227. r_1357_20_complex_formation
   KLMA_30073_folding [cell envelope] => r 1357 20 complex [cytoplasm]

9228. r_1361_19_complex_formation
   KLMA_30073_folding [cell envelope] => r 1361 19 complex [cytoplasm]

9229. r_1363_20_complex_formation
   KLMA_30073_folding [cell envelope] => r 1363 20 complex [cytoplasm]

9230. r_1365_19_complex_formation
   KLMA_30073_folding [cell envelope] => r 1365 19 complex [cytoplasm]

9231. r_1367_20_complex_formation
   KLMA_30073_folding [cell envelope] => r 1367 20 complex [cytoplasm]

9232. r_1368_18_complex_formation
   KLMA_30073_folding [cell envelope] => r 1368 18 complex [cytoplasm]

9233. r_1369_19_complex_formation
   KLMA_30073_folding [cell envelope] => r 1369 19 complex [cytoplasm]

9234. r_1370_10_complex_formation
   KLMA_30073_folding [cell envelope] => r 1370 10 complex [cytoplasm]

9235. r_1371_19_complex_formation
   KLMA_30073_folding [cell envelope] => r 1371 19 complex [cytoplasm]

9236. r_1373_19_complex_formation
   KLMA_30073_folding [cell envelope] => r 1373 19 complex [cytoplasm]

9237. r_1374_19_complex_formation
   KLMA_30073_folding [cell envelope] => r 1374 19 complex [cytoplasm]

9238. r_1375_19_complex_formation
   KLMA_30073_folding [cell envelope] => r 1375 19 complex [cytoplasm]

9239. r_1377_20_complex_formation
   KLMA_30073_folding [cell envelope] => r 1377 20 complex [cytoplasm]

9240. r_1378_20_complex_formation
   KLMA_30073_folding [cell envelope] => r 1378 20 complex [cytoplasm]

9241. r_1379_19_complex_formation
   KLMA_30073_folding [cell envelope] => r 1379 19 complex [cytoplasm]

9242. r_1401_19_complex_formation
   KLMA_30073_folding [cell envelope] => r 1401 19 complex [cytoplasm]

9243. r_1402_19_complex_formation
   KLMA_30073_folding [cell envelope] => r 1402 19 complex [cytoplasm]

9244. r_1403_19_complex_formation
   KLMA_30073_folding [cell envelope] => r 1403 19 complex [cytoplasm]

9245. r_1451_9_fwd_complex_formation
   KLMA_30073_folding [cell envelope] => r 1451 9 fwd complex [cytoplasm]

9246. r_1451_9_rvs_complex_formation
   KLMA_30073_folding [cell envelope] => r 1451 9 rvs complex [cytoplasm]

9247. r_1452_13_fwd_complex_formation
   KLMA_30073_folding [cell envelope] => r 1452 13 fwd complex [cytoplasm]

9248. r_1452_13_rvs_complex_formation
   KLMA_30073_folding [cell envelope] => r 1452 13 rvs complex [cytoplasm]

9249. r_1453_15_fwd_complex_formation
   KLMA_30073_folding [cell envelope] => r 1453 15 fwd complex [cytoplasm]

9250. r_1453_15_rvs_complex_formation
   KLMA_30073_folding [cell envelope] => r 1453 15 rvs complex [cytoplasm]

9251. r_1454_4_fwd_complex_formation
   KLMA_30073_folding [cell envelope] => r 1454 4 fwd complex [cytoplasm]

9252. r_1454_4_rvs_complex_formation
   KLMA_30073_folding [cell envelope] => r 1454 4 rvs complex [cytoplasm]

9253. r_1456_4_fwd_complex_formation
   KLMA_30073_folding [cell envelope] => r 1456 4 fwd complex [cytoplasm]

9254. r_1456_4_rvs_complex_formation
   KLMA_30073_folding [cell envelope] => r 1456 4 rvs complex [cytoplasm]

9255. r_1458_15_fwd_complex_formation
   KLMA_30073_folding [cell envelope] => r 1458 15 fwd complex [cytoplasm]

9256. r_1458_15_rvs_complex_formation
   KLMA_30073_folding [cell envelope] => r 1458 15 rvs complex [cytoplasm]

9257. r_1459_16_fwd_complex_formation
   KLMA_30073_folding [cell envelope] => r 1459 16 fwd complex [cytoplasm]

9258. r_1459_16_rvs_complex_formation
   KLMA_30073_folding [cell envelope] => r 1459 16 rvs complex [cytoplasm]

9259. r_1460_17_fwd_complex_formation
   KLMA_30073_folding [cell envelope] => r 1460 17 fwd complex [cytoplasm]

9260. r_1460_17_rvs_complex_formation
   KLMA_30073_folding [cell envelope] => r 1460 17 rvs complex [cytoplasm]

9261. r_1462_7_fwd_complex_formation
   KLMA_30073_folding [cell envelope] => r 1462 7 fwd complex [cytoplasm]

9262. r_1462_7_rvs_complex_formation
   KLMA_30073_folding [cell envelope] => r 1462 7 rvs complex [cytoplasm]

9263. r_1463_7_fwd_complex_formation
   KLMA_30073_folding [cell envelope] => r 1463 7 fwd complex [cytoplasm]

9264. r_1463_7_rvs_complex_formation
   KLMA_30073_folding [cell envelope] => r 1463 7 rvs complex [cytoplasm]

9265. r_1464_17_fwd_complex_formation
   KLMA_30073_folding [cell envelope] => r 1464 17 fwd complex [cytoplasm]

9266. r_1464_17_rvs_complex_formation
   KLMA_30073_folding [cell envelope] => r 1464 17 rvs complex [cytoplasm]

9267. Importing KLMA_30089 into m
   KLMA 30089 peptide [cytoplasm] => KLMA 30089 peptide [mitochondrion]

9268. export KLMA_30089 subunit from m
   KLMA 30089 subunit [mitochondrion] => KLMA 30089 subunit [cytoplasm]

9269. KLMA_30093 Signal peptidase
   H2O [cytoplasm] + KLMA 30093 translocate 3 [cytoplasm] => KLMA_30093 [endoplasmic reticulum] + KLMA_30093_sp [endoplasmic reticulum]

9270. KLMA_30093_ERNG_NG_OSTC_complex ER N-glycosylation
   2 Glucose(3)Mannose(9)GlucoseNAc(2)-PP-dolichol [endoplasmic reticulum] + KLMA_30093 [endoplasmic reticulum] => 2 dolichyl phosphate[endoplasmic reticulum] + KLMA_30093_G3M9 [endoplasmic reticulum]

9271. KLMA_30093_export sp to cytosol
   KLMA_30093_sp [endoplasmic reticulum] => KLMA 30093 sp [cytoplasm]

9272. KLMA_30093_M9_Survaliancecplx formation of misfoled protein_Yos9p_Hrd1p_Hrd3p
   8 Ubiquitin for Transfer [cytoplasm] + KLMA_30093_M9_misf_G5 [endoplasmic reticulum] => 8 Ubiquitin [cytoplasm] + KLMA 30093 M9 misf G6 [cytoplasm]

9273. KLMA 30093 M9 ERAD sec Dsk2p Rad23p Png1p Uba1p complex
   KLMA 30093 M9 misf G6 [cytoplasm] => 4 N-acetyl-alpha-D-glucosamine 1-phosphate [cytoplasm] + 14 D-mannose [endoplasmic reticulum] + KLMA 30093 misfolding [cytoplasm]

9274. KLMA 30093 M8 GNG G4 mature LDSV Arf1p Sec3p Sec5p Sec6p Sec8p Sec10p Sec15p Exo70p Exo84p Sec4p Chc1p Clc1p
   H2O [cytoplasm] + GTP [cytoplasm] + KLMA 30093 M8 GNG G4 mature[Golgi] [Golgi] => H+ [cytoplasm] + phosphate [cytoplasm] + GDP [cytoplasm] + KLMA_30093_folding [cell envelope]

9275. r_1311_1_fwd_complex_formation
   KLMA_30093_folding [cell envelope] => r 1311 1 fwd complex [cytoplasm]

9276. r_1311_1_rvs_complex_formation
   KLMA_30093_folding [cell envelope] => r 1311 1 rvs complex [cytoplasm]

9277. r_1312_1_fwd_complex_formation
   KLMA_30093_folding [cell envelope] => r 1312 1 fwd complex [cytoplasm]

9278. r_1312_1_rvs_complex_formation
   KLMA_30093_folding [cell envelope] => r 1312 1 rvs complex [cytoplasm]

9279. r_1313_1_fwd_complex_formation
   KLMA_30093_folding [cell envelope] => r 1313 1 fwd complex [cytoplasm]

9280. r_1313_1_rvs_complex_formation
   KLMA_30093_folding [cell envelope] => r 1313 1 rvs complex [cytoplasm]

9281. r_1315_1_fwd_complex_formation
   KLMA_30093_folding [cell envelope] => r 1315 1 fwd complex [cytoplasm]

9282. r_1315_1_rvs_complex_formation
   KLMA_30093_folding [cell envelope] => r 1315 1 rvs complex [cytoplasm]

9283. r_1316_1_fwd_complex_formation
   KLMA_30093_folding [cell envelope] => r 1316 1 fwd complex [cytoplasm]

9284. r_1316_1_rvs_complex_formation
   KLMA_30093_folding [cell envelope] => r 1316 1 rvs complex [cytoplasm]

9285. r_1317_1_fwd_complex_formation
   KLMA_30093_folding [cell envelope] => r 1317 1 fwd complex [cytoplasm]

9286. r_1317_1_rvs_complex_formation
   KLMA_30093_folding [cell envelope] => r 1317 1 rvs complex [cytoplasm]

9287. r_1347_1_fwd_complex_formation
   KLMA_30093_folding [cell envelope] => r 1347 1 fwd complex [cytoplasm]

9288. r_1347_1_rvs_complex_formation
   KLMA_30093_folding [cell envelope] => r 1347 1 rvs complex [cytoplasm]

9289. r_1400_1_fwd_complex_formation
   KLMA_30093_folding [cell envelope] => r 1400 1 fwd complex [cytoplasm]

9290. r_1400_1_rvs_complex_formation
   KLMA_30093_folding [cell envelope] => r 1400 1 rvs complex [cytoplasm]

9291. r_1405_5_fwd_complex_formation
   KLMA_30093_folding [cell envelope] => r 1405 5 fwd complex [cytoplasm]

9292. r_1405_5_rvs_complex_formation
   KLMA_30093_folding [cell envelope] => r 1405 5 rvs complex [cytoplasm]

9293. r_1406_3_fwd_complex_formation
   KLMA_30093_folding [cell envelope] => r 1406 3 fwd complex [cytoplasm]

9294. r_1406_3_rvs_complex_formation
   KLMA_30093_folding [cell envelope] => r 1406 3 rvs complex [cytoplasm]

9295. r_1407_5_fwd_complex_formation
   KLMA_30093_folding [cell envelope] => r 1407 5 fwd complex [cytoplasm]

9296. r_1407_5_rvs_complex_formation
   KLMA_30093_folding [cell envelope] => r 1407 5 rvs complex [cytoplasm]

9297. r_1408_4_fwd_complex_formation
   KLMA_30093_folding [cell envelope] => r 1408 4 fwd complex [cytoplasm]

9298. r_1408_4_rvs_complex_formation
   KLMA_30093_folding [cell envelope] => r 1408 4 rvs complex [cytoplasm]

9299. r_1409_5_fwd_complex_formation
   KLMA_30093_folding [cell envelope] => r 1409 5 fwd complex [cytoplasm]

9300. r_1409_5_rvs_complex_formation
   KLMA_30093_folding [cell envelope] => r 1409 5 rvs complex [cytoplasm]

9301. r_1410_2_fwd_complex_formation
   KLMA_30093_folding [cell envelope] => r 1410 2 fwd complex [cytoplasm]

9302. r_1410_2_rvs_complex_formation
   KLMA_30093_folding [cell envelope] => r 1410 2 rvs complex [cytoplasm]

9303. r_1411_2_fwd_complex_formation
   KLMA_30093_folding [cell envelope] => r 1411 2 fwd complex [cytoplasm]

9304. r_1411_2_rvs_complex_formation
   KLMA_30093_folding [cell envelope] => r 1411 2 rvs complex [cytoplasm]

9305. r_1412_4_fwd_complex_formation
   KLMA_30093_folding [cell envelope] => r 1412 4 fwd complex [cytoplasm]

9306. r_1412_4_rvs_complex_formation
   KLMA_30093_folding [cell envelope] => r 1412 4 rvs complex [cytoplasm]

9307. r_1413_4_fwd_complex_formation
   KLMA_30093_folding [cell envelope] => r 1413 4 fwd complex [cytoplasm]

9308. r_1413_4_rvs_complex_formation
   KLMA_30093_folding [cell envelope] => r 1413 4 rvs complex [cytoplasm]

9309. r_1416_4_fwd_complex_formation
   KLMA_30093_folding [cell envelope] => r 1416 4 fwd complex [cytoplasm]

9310. r_1416_4_rvs_complex_formation
   KLMA_30093_folding [cell envelope] => r 1416 4 rvs complex [cytoplasm]

9311. r_1418_7_fwd_complex_formation
   KLMA_30093_folding [cell envelope] => r 1418 7 fwd complex [cytoplasm]

9312. r_1418_7_rvs_complex_formation
   KLMA_30093_folding [cell envelope] => r 1418 7 rvs complex [cytoplasm]

9313. r_1419_5_fwd_complex_formation
   KLMA_30093_folding [cell envelope] => r 1419 5 fwd complex [cytoplasm]

9314. r_1419_5_rvs_complex_formation
   KLMA_30093_folding [cell envelope] => r 1419 5 rvs complex [cytoplasm]

9315. r_1423_6_fwd_complex_formation
   KLMA_30093_folding [cell envelope] => r 1423 6 fwd complex [cytoplasm]

9316. r_1423_6_rvs_complex_formation
   KLMA_30093_folding [cell envelope] => r 1423 6 rvs complex [cytoplasm]

9317. r_1424_7_fwd_complex_formation
   KLMA_30093_folding [cell envelope] => r 1424 7 fwd complex [cytoplasm]

9318. r_1424_7_rvs_complex_formation
   KLMA_30093_folding [cell envelope] => r 1424 7 rvs complex [cytoplasm]

9319. r_1425_13_fwd_complex_formation
   KLMA_30093_folding [cell envelope] => r 1425 13 fwd complex [cytoplasm]

9320. r_1425_13_rvs_complex_formation
   KLMA_30093_folding [cell envelope] => r 1425 13 rvs complex [cytoplasm]

9321. r_1428_2_fwd_complex_formation
   KLMA_30093_folding [cell envelope] => r 1428 2 fwd complex [cytoplasm]

9322. r_1428_2_rvs_complex_formation
   KLMA_30093_folding [cell envelope] => r 1428 2 rvs complex [cytoplasm]

9323. r_1429_4_fwd_complex_formation
   KLMA_30093_folding [cell envelope] => r 1429 4 fwd complex [cytoplasm]

9324. r_1429_4_rvs_complex_formation
   KLMA_30093_folding [cell envelope] => r 1429 4 rvs complex [cytoplasm]

9325. Importing KLMA_30105 into m
   KLMA 30105 peptide [cytoplasm] => KLMA 30105 peptide [mitochondrion]

9326. export KLMA_30105 subunit from m
   KLMA 30105 subunit [mitochondrion] => KLMA 30105 subunit [cytoplasm]

9327. KLMA_30107 Signal peptidase
   H2O [cytoplasm] + KLMA 30107 translocate 3 [cytoplasm] => KLMA_30107 [endoplasmic reticulum] + KLMA_30107_sp [endoplasmic reticulum]

9328. KLMA_30107_export sp to cytosol
   KLMA_30107_sp [endoplasmic reticulum] => KLMA 30107 sp [cytoplasm]

9329. KLMA 30107 GPI G6 OG M1 M9 ERADM sec Sbh1p Sss1p Ssh1p Cdc48p Ubx2p Ufd1p Npl4p complex
   8 Ubiquitin for Transfer [cytoplasm] + KLMA_30107_GPI_G6_OG_M1_M9_misf_G5 [endoplasmic reticulum] => 8 Ubiquitin [cytoplasm] + KLMA 30107 GPI G6 OG M1 M9 misf G6 [cytoplasm]

9330. KLMA 30107 GPI G6 OG M1 M9 ERAD sec Dsk2p Rad23p Png1p Uba1p complex
   KLMA 30107 GPI G6 OG M1 M9 misf G6 [cytoplasm] => 4 N-acetyl-alpha-D-glucosamine 1-phosphate [cytoplasm] + 17 D-mannose [endoplasmic reticulum] + KLMA 30107 misfolding [cytoplasm]

9331. KLMA 30107 GPI G6 OG M1 M8 GNG G4 GOG G2 mature GLER COPI formation Arf1p Gea1p Gea2p Rer1p Erd2p Cop1p Sec26p Sec27p Sec21p Ret2p Sec28p Ret3p
   2 H2O [cytoplasm] + 2 GTP [cytoplasm] + KLMA 30107 GPI G6 OG M1 M8 GNG G4 GOG G2 mature[Golgi] [Golgi] => 2 H+ [cytoplasm] + 2 phosphate [cytoplasm] + 2 GDP [cytoplasm] + KLMA 30107 GPI G6 OG M1 M8 GNG G4 GOG G2 mature COPI G1 [cytoplasm]

9332. KLMA 30107 GPI G6 OG M1 M8 GNG G4 GOG G2 mature GLER COPI uncoating and fission Rer1p Ret2p Cop1p Sec27p Sec21p Bet1p
   KLMA 30107 GPI G6 OG M1 M8 GNG G4 GOG G2 mature COPI G1 [cytoplasm] => KLMA_30107_mature [endoplasmic reticulum]

9333. KLMA_30124_Post_translation_PSTB_sec_Get1_Get2_complex
   KLMA 30124 translocate 2 [cytoplasm] => KLMA_30124 [endoplasmic reticulum]

9334. KLMA_30124_GPI_G6_Survaliancecplx formation of misfoled protein_Yos9p_Hrd1p_Hrd3p
   8 Ubiquitin for Transfer [cytoplasm] + KLMA_30124_GPI_G6_misf_G5 [endoplasmic reticulum] => 8 Ubiquitin [cytoplasm] + KLMA 30124 GPI G6 misf G6 [cytoplasm]

9335. KLMA 30124 GPI G6 mature LDSV Arf1p Sec3p Sec5p Sec6p Sec8p Sec10p Sec15p Exo70p Exo84p Sec4p Chc1p Clc1p
   H2O [cytoplasm] + GTP [cytoplasm] + KLMA 30124 GPI G6 mature[Golgi] [Golgi] => H+ [cytoplasm] + phosphate [cytoplasm] + GDP [cytoplasm] + KLMA_30124_folding [cell envelope]

9336. r_0052_fwd_complex_formation
   KLMA_80408_folding [mitochondrial membrane] + KLMA_20466_folding [mitochondrial membrane] + KLMA_50550_folding [cell envelope] + KLMA_30124_folding [cell envelope] => r 0052 fwd complex [cytoplasm]

9337. r_0052_rvs_complex_formation
   KLMA_80408_folding [mitochondrial membrane] + KLMA_20466_folding [mitochondrial membrane] + KLMA_50550_folding [cell envelope] + KLMA_30124_folding [cell envelope] => r 0052 rvs complex [cytoplasm]

9338. r_0053_fwd_complex_formation
   KLMA_80408_folding [mitochondrial membrane] + KLMA_20466_folding [mitochondrial membrane] + KLMA_50550_folding [cell envelope] + KLMA_30124_folding [cell envelope] => r 0053 fwd complex [cytoplasm]

9339. r_0053_rvs_complex_formation
   KLMA_80408_folding [mitochondrial membrane] + KLMA_20466_folding [mitochondrial membrane] + KLMA_50550_folding [cell envelope] + KLMA_30124_folding [cell envelope] => r 0053 rvs complex [cytoplasm]

9340. Importing KLMA_30148 into m
   KLMA 30148 peptide [cytoplasm] => KLMA 30148 peptide [mitochondrion]

9341. export KLMA_30148 subunit from m
   KLMA 30148 subunit [mitochondrion] => KLMA 30148 subunit [cytoplasm]

9342. KLMA_30152 Signal peptidase
   H2O [cytoplasm] + KLMA 30152 translocate 3 [cytoplasm] => KLMA_30152 [endoplasmic reticulum] + KLMA_30152_sp [endoplasmic reticulum]

9343. KLMA_30152_ERNG_NG_OSTC_complex ER N-glycosylation
   3 Glucose(3)Mannose(9)GlucoseNAc(2)-PP-dolichol [endoplasmic reticulum] + KLMA_30152 [endoplasmic reticulum] => 3 dolichyl phosphate[endoplasmic reticulum] + KLMA_30152_G3M9 [endoplasmic reticulum]

9344. KLMA_30152_export sp to cytosol
   KLMA_30152_sp [endoplasmic reticulum] => KLMA 30152 sp [cytoplasm]

9345. KLMA_30152_M9_Survaliancecplx formation of misfoled protein_Yos9p_Hrd1p_Hrd3p
   8 Ubiquitin for Transfer [cytoplasm] + KLMA_30152_M9_misf_G5 [endoplasmic reticulum] => 8 Ubiquitin [cytoplasm] + KLMA 30152 M9 misf G6 [cytoplasm]

9346. KLMA 30152 M9 ERAD sec Dsk2p Rad23p Png1p Uba1p complex
   KLMA 30152 M9 misf G6 [cytoplasm] => 6 N-acetyl-alpha-D-glucosamine 1-phosphate [cytoplasm] + 21 D-mannose [endoplasmic reticulum] + KLMA 30152 misfolding [cytoplasm]

9347. KLMA 30152 M8 GNG G4 mature HDSVI Arf1p Pep12p Swa2p Chc1p Clc1p Apl4p Apl2p Apm1p Aps1p
   H2O [cytoplasm] + GTP [cytoplasm] + KLMA 30152 M8 GNG G4 mature[Golgi] [Golgi] => H+ [cytoplasm] + phosphate [cytoplasm] + GDP [cytoplasm] + KLMA_30152_M8_GNG_G4_mature [cell envelope]

9348. KLMA 30152 M8 GNG G4 mature HDSVII Vps1p Chc1p Clc1p
   H2O [cytoplasm] + GTP [cytoplasm] + KLMA_30152_M8_GNG_G4_mature [cell envelope] => H+ [cytoplasm] + phosphate [cytoplasm] + GDP [cytoplasm] + KLMA 30152 folding [extracellular]

9349. r_0377_3_complex_formation
   KLMA 30152 folding [extracellular] => r 0377 3 complex [cytoplasm]

9350. r_0379_3_complex_formation
   KLMA 30152 folding [extracellular] => r 0379 3 complex [cytoplasm]

9351. r_0380_3_complex_formation
   KLMA 30152 folding [extracellular] => r 0380 3 complex [cytoplasm]

9352. r_1200_3_complex_formation
   KLMA 30152 folding [extracellular] => r 1200 3 complex [cytoplasm]

9353. KLMA_30155_Post_translation_PSTA_sec_BIP_NEFS_complex
   14 ATP [cytoplasm] + 14 H2O [cytoplasm] + KLMA 30155 translocate 3 [cytoplasm] => 14 H+ [cytoplasm] + 14 ADP [cytoplasm] + 14 phosphate [cytoplasm] + KLMA_30155 [endoplasmic reticulum]

9354. KLMA_30155_Survaliancecplx formation of misfoled protein_Yos9p_Hrd1p_Hrd3p
   8 Ubiquitin for Transfer [cytoplasm] + KLMA_30155_misf_G5 [endoplasmic reticulum] => 8 Ubiquitin [cytoplasm] + KLMA 30155 misf G6 [cytoplasm]

9355. KLMA 30155 mature LDSV Arf1p Sec3p Sec5p Sec6p Sec8p Sec10p Sec15p Exo70p Exo84p Sec4p Chc1p Clc1p
   H2O [cytoplasm] + GTP [cytoplasm] + KLMA 30155 mature[Golgi] [Golgi] => H+ [cytoplasm] + phosphate [cytoplasm] + GDP [cytoplasm] + KLMA_30155_folding [cell envelope]

9356. r_0148_1_complex_formation
   KLMA_30155_folding [cell envelope] => r 0148 1 complex [cytoplasm]

9357. KLMA_30158 Signal peptidase
   H2O [cytoplasm] + KLMA 30158 translocate 3 [cytoplasm] => KLMA_30158 [endoplasmic reticulum] + KLMA_30158_sp [endoplasmic reticulum]

9358. KLMA_30158_export sp to cytosol
   KLMA_30158_sp [endoplasmic reticulum] => KLMA 30158 sp [cytoplasm]

9359. KLMA_30158_ERADM_sec_Sbh1p_Sss1p_Ssh1p_Cdc48p_Ubx2p_Ufd1p_Npl4p_complex
   8 Ubiquitin for Transfer [cytoplasm] + KLMA_30158_misf_G5 [endoplasmic reticulum] => 8 Ubiquitin [cytoplasm] + KLMA 30158 misf G6 [cytoplasm]

9360. KLMA 30158 mature GLER COPI formation Arf1p Gea1p Gea2p Rer1p Erd2p Cop1p Sec26p Sec27p Sec21p Ret2p Sec28p Ret3p
   2 H2O [cytoplasm] + 2 GTP [cytoplasm] + KLMA 30158 mature[Golgi] [Golgi] => 2 H+ [cytoplasm] + 2 phosphate [cytoplasm] + 2 GDP [cytoplasm] + KLMA 30158 mature COPI G1 [cytoplasm]

9361. KLMA 30158 mature GLER COPI uncoating and fission Rer1p Ret2p Cop1p Sec27p Sec21p Bet1p
   KLMA 30158 mature COPI G1 [cytoplasm] => KLMA_30158_mature [endoplasmic reticulum]

9362. KLMA_30158_mature_GLER3_final demand
   KLMA_30158_mature [endoplasmic reticulum] => KLMA_30158_folding [endoplasmic reticulum membrane]

9363. r_0426_complex_formation
   KLMA_30158_folding [endoplasmic reticulum membrane] => r 0426 complex [cytoplasm]

9364. KLMA_30164 Signal peptidase
   H2O [cytoplasm] + KLMA 30164 translocate 3 [cytoplasm] => KLMA_30164 [endoplasmic reticulum] + KLMA_30164_sp [endoplasmic reticulum]

9365. KLMA_30164_export sp to cytosol
   KLMA_30164_sp [endoplasmic reticulum] => KLMA 30164 sp [cytoplasm]

9366. KLMA 30164 GPI G6 M9 ERADM sec Sbh1p Sss1p Ssh1p Cdc48p Ubx2p Ufd1p Npl4p complex
   8 Ubiquitin for Transfer [cytoplasm] + KLMA_30164_GPI_G6_M9_misf_G5 [endoplasmic reticulum] => 8 Ubiquitin [cytoplasm] + KLMA 30164 GPI G6 M9 misf G6 [cytoplasm]

9367. KLMA 30164 GPI G6 M9 ERAD sec Dsk2p Rad23p Png1p Uba1p complex
   KLMA 30164 GPI G6 M9 misf G6 [cytoplasm] => 4 N-acetyl-alpha-D-glucosamine 1-phosphate [cytoplasm] + 14 D-mannose [endoplasmic reticulum] + KLMA 30164 misfolding [cytoplasm]

9368. KLMA 30164 GPI G6 M8 GNG G4 mature GLER COPI formation Arf1p Gea1p Gea2p Rer1p Erd2p Cop1p Sec26p Sec27p Sec21p Ret2p Sec28p Ret3p
   2 H2O [cytoplasm] + 2 GTP [cytoplasm] + KLMA 30164 GPI G6 M8 GNG G4 mature[Golgi] [Golgi] => 2 H+ [cytoplasm] + 2 phosphate [cytoplasm] + 2 GDP [cytoplasm] + KLMA 30164 GPI G6 M8 GNG G4 mature COPI G1 [cytoplasm]

9369. KLMA 30164 GPI G6 M8 GNG G4 mature GLER COPI uncoating and fission Rer1p Ret2p Cop1p Sec27p Sec21p Bet1p
   KLMA 30164 GPI G6 M8 GNG G4 mature COPI G1 [cytoplasm] => KLMA_30164_mature [endoplasmic reticulum]

9370. KLMA_30164_GPI_G6_M8_GNG_G4_mature_GLER3_final demand
   KLMA_30164_mature [endoplasmic reticulum] => KLMA_30164_folding [endoplasmic reticulum membrane]

9371. r_0916_complex_formation
   KLMA_30164_folding [endoplasmic reticulum membrane] => r 0916 complex [cytoplasm]

9372. KLMA_30194_Post_translation_PSTA_sec_BIP_NEFS_complex
   23 ATP [cytoplasm] + 23 H2O [cytoplasm] + KLMA 30194 translocate 3 [cytoplasm] => 23 H+ [cytoplasm] + 23 ADP [cytoplasm] + 23 phosphate [cytoplasm] + KLMA_30194 [endoplasmic reticulum]

9373. KLMA_30194_ERNG_NG_OSTC_complex ER N-glycosylation
   6 Glucose(3)Mannose(9)GlucoseNAc(2)-PP-dolichol [endoplasmic reticulum] + KLMA_30194 [endoplasmic reticulum] => 6 dolichyl phosphate[endoplasmic reticulum] + KLMA_30194_G3M9 [endoplasmic reticulum]

9374. KLMA_30194_M9_Survaliancecplx formation of misfoled protein_Yos9p_Hrd1p_Hrd3p
   8 Ubiquitin for Transfer [cytoplasm] + KLMA_30194_M9_misf_G5 [endoplasmic reticulum] => 8 Ubiquitin [cytoplasm] + KLMA 30194 M9 misf G6 [cytoplasm]

9375. KLMA 30194 M9 ERAD sec Dsk2p Rad23p Png1p Uba1p complex
   KLMA 30194 M9 misf G6 [cytoplasm] => 12 N-acetyl-alpha-D-glucosamine 1-phosphate [cytoplasm] + 42 D-mannose [endoplasmic reticulum] + KLMA 30194 misfolding [cytoplasm]

9376. KLMA 30194 M8 GNG G4 mature transportFromGolgiToOthercompartment
   KLMA 30194 M8 GNG G4 mature[Golgi] [Golgi] => KLMA_30194_folding[Golgi membrane] [Golgi membrane]

9377. r_0373_2_complex_formation
   KLMA_30194_folding[Golgi membrane] [Golgi membrane] => r 0373 2 complex [cytoplasm]

9378. r_0374_2_complex_formation
   KLMA_30194_folding[Golgi membrane] [Golgi membrane] => r 0374 2 complex [cytoplasm]

9379. Importing KLMA_30196 into m
   KLMA 30196 peptide [cytoplasm] => KLMA 30196 peptide [mitochondrion]

9380. export KLMA_30196 subunit from m
   KLMA 30196 subunit [mitochondrion] => KLMA 30196 subunit [cytoplasm]

9381. KLMA_30204 Signal peptidase
   H2O [cytoplasm] + KLMA 30204 translocate 3 [cytoplasm] => KLMA_30204 [endoplasmic reticulum] + KLMA_30204_sp [endoplasmic reticulum]

9382. KLMA_30204_ERNG_NG_OSTC_complex ER N-glycosylation
   Glucose(3)Mannose(9)GlucoseNAc(2)-PP-dolichol [endoplasmic reticulum] + KLMA_30204 [endoplasmic reticulum] => dolichyl phosphate[endoplasmic reticulum] + KLMA_30204_G3M9 [endoplasmic reticulum]

9383. KLMA_30204_export sp to cytosol
   KLMA_30204_sp [endoplasmic reticulum] => KLMA 30204 sp [cytoplasm]

9384. KLMA 30204 M9 ERADM sec Sbh1p Sss1p Ssh1p Cdc48p Ubx2p Ufd1p Npl4p complex
   8 Ubiquitin for Transfer [cytoplasm] + KLMA_30204_M9_misf_G5 [endoplasmic reticulum] => 8 Ubiquitin [cytoplasm] + KLMA 30204 M9 misf G6 [cytoplasm]

9385. KLMA 30204 M9 ERAD sec Dsk2p Rad23p Png1p Uba1p complex
   KLMA 30204 M9 misf G6 [cytoplasm] => 2 N-acetyl-alpha-D-glucosamine 1-phosphate [cytoplasm] + 7 D-mannose [endoplasmic reticulum] + KLMA 30204 misfolding [cytoplasm]

9386. KLMA 30204 M8 GNG G4 mature GLER COPI formation Arf1p Gea1p Gea2p Rer1p Erd2p Cop1p Sec26p Sec27p Sec21p Ret2p Sec28p Ret3p
   2 H2O [cytoplasm] + 2 GTP [cytoplasm] + KLMA 30204 M8 GNG G4 mature[Golgi] [Golgi] => 2 H+ [cytoplasm] + 2 phosphate [cytoplasm] + 2 GDP [cytoplasm] + KLMA 30204 M8 GNG G4 mature COPI G1 [cytoplasm]

9387. KLMA 30204 M8 GNG G4 mature GLER COPI uncoating and fission Rer1p Ret2p Cop1p Sec27p Sec21p Bet1p
   KLMA 30204 M8 GNG G4 mature COPI G1 [cytoplasm] => KLMA_30204_mature [endoplasmic reticulum]

9388. KLMA_30204_M8_GNG_G4_mature_GLER3_final demand
   KLMA_30204_mature [endoplasmic reticulum] => KLMA_30204_folding [endoplasmic reticulum membrane]

9389. r_0316_complex_formation
   KLMA_30204_folding [endoplasmic reticulum membrane] => r 0316 complex [cytoplasm]

9390. KLMA_30208_Post_translation_PSTA_sec_BIP_NEFS_complex
   3 ATP [cytoplasm] + 3 H2O [cytoplasm] + KLMA 30208 translocate 3 [cytoplasm] => 3 H+ [cytoplasm] + 3 ADP [cytoplasm] + 3 phosphate [cytoplasm] + KLMA_30208 [endoplasmic reticulum]

9391. KLMA_30208_Survaliancecplx formation of misfoled protein_Yos9p_Hrd1p_Hrd3p
   8 Ubiquitin for Transfer [cytoplasm] + KLMA_30208_misf_G5 [endoplasmic reticulum] => 8 Ubiquitin [cytoplasm] + KLMA 30208 misf G6 [cytoplasm]

9392. KLMA 30208 mature LDSV Arf1p Sec3p Sec5p Sec6p Sec8p Sec10p Sec15p Exo70p Exo84p Sec4p Chc1p Clc1p
   H2O [cytoplasm] + GTP [cytoplasm] + KLMA 30208 mature[Golgi] [Golgi] => H+ [cytoplasm] + phosphate [cytoplasm] + GDP [cytoplasm] + KLMA_30208_folding [cell envelope]

9393. r_1514_complex_formation
   KLMA_30208_folding [cell envelope] => r 1514 complex [cytoplasm]

9394. r_1521_complex_formation
   KLMA_30208_folding [cell envelope] => r 1521 complex [cytoplasm]

9395. r_1523_complex_formation
   KLMA_30208_folding [cell envelope] => r 1523 complex [cytoplasm]

9396. r_1525_complex_formation
   KLMA_30208_folding [cell envelope] => r 1525 complex [cytoplasm]

9397. r_1535_complex_formation
   KLMA_30208_folding [cell envelope] => r 1535 complex [cytoplasm]

9398. r_1539_complex_formation
   KLMA_30208_folding [cell envelope] => r 1539 complex [cytoplasm]

9399. r_1543_complex_formation
   KLMA_30208_folding [cell envelope] => r 1543 complex [cytoplasm]

9400. r_1546_complex_formation
   KLMA_30208_folding [cell envelope] => r 1546 complex [cytoplasm]

9401. r_1555_complex_formation
   KLMA_30208_folding [cell envelope] => r 1555 complex [cytoplasm]

9402. r_1572_complex_formation
   KLMA_30208_folding [cell envelope] => r 1572 complex [cytoplasm]

9403. r_1579_complex_formation
   KLMA_30208_folding [cell envelope] => r 1579 complex [cytoplasm]

9404. r_1583_complex_formation
   KLMA_30208_folding [cell envelope] => r 1583 complex [cytoplasm]

9405. r_1603_complex_formation
   KLMA_30208_folding [cell envelope] => r 1603 complex [cytoplasm]

9406. r_1609_complex_formation
   KLMA_30208_folding [cell envelope] => r 1609 complex [cytoplasm]

9407. r_1620_complex_formation
   KLMA_30208_folding [cell envelope] => r 1620 complex [cytoplasm]

9408. r_1629_complex_formation
   KLMA_30208_folding [cell envelope] => r 1629 complex [cytoplasm]

9409. r_1641_complex_formation
   KLMA_30208_folding [cell envelope] => r 1641 complex [cytoplasm]

9410. r_1648_complex_formation
   KLMA_30208_folding [cell envelope] => r 1648 complex [cytoplasm]

9411. r_1650_complex_formation
   KLMA_30208_folding [cell envelope] => r 1650 complex [cytoplasm]

9412. r_1655_complex_formation
   KLMA_30208_folding [cell envelope] => r 1655 complex [cytoplasm]

9413. r_1670_complex_formation
   KLMA_30208_folding [cell envelope] => r 1670 complex [cytoplasm]

9414. r_1679_complex_formation
   KLMA_30208_folding [cell envelope] => r 1679 complex [cytoplasm]

9415. r_1704_complex_formation
   KLMA_30208_folding [cell envelope] => r 1704 complex [cytoplasm]

9416. r_1711_complex_formation
   KLMA_30208_folding [cell envelope] => r 1711 complex [cytoplasm]

9417. KLMA_30221 Signal peptidase
   H2O [cytoplasm] + KLMA 30221 translocate 3 [cytoplasm] => KLMA_30221 [endoplasmic reticulum] + KLMA_30221_sp [endoplasmic reticulum]

9418. KLMA_30221_export sp to cytosol
   KLMA_30221_sp [endoplasmic reticulum] => KLMA 30221 sp [cytoplasm]

9419. KLMA_30221_ERADM_sec_Sbh1p_Sss1p_Ssh1p_Cdc48p_Ubx2p_Ufd1p_Npl4p_complex
   8 Ubiquitin for Transfer [cytoplasm] + KLMA_30221_misf_G5 [endoplasmic reticulum] => 8 Ubiquitin [cytoplasm] + KLMA 30221 misf G6 [cytoplasm]

9420. KLMA 30221 mature GLER COPI formation Arf1p Gea1p Gea2p Rer1p Erd2p Cop1p Sec26p Sec27p Sec21p Ret2p Sec28p Ret3p
   2 H2O [cytoplasm] + 2 GTP [cytoplasm] + KLMA 30221 mature[Golgi] [Golgi] => 2 H+ [cytoplasm] + 2 phosphate [cytoplasm] + 2 GDP [cytoplasm] + KLMA 30221 mature COPI G1 [cytoplasm]

9421. KLMA 30221 mature GLER COPI uncoating and fission Rer1p Ret2p Cop1p Sec27p Sec21p Bet1p
   KLMA 30221 mature COPI G1 [cytoplasm] => KLMA_30221_mature [endoplasmic reticulum]

9422. Importing KLMA_30224 into n
   KLMA 30224 peptide [cytoplasm] => KLMA 30224 peptide [nucleus]

9423. export KLMA_30224 subunit from n
   KLMA 30224 subunit [nucleus] => KLMA 30224 subunit [cytoplasm]

9424. KLMA_30233 Signal peptidase
   H2O [cytoplasm] + KLMA 30233 translocate 3 [cytoplasm] => KLMA_30233 [endoplasmic reticulum] + KLMA_30233_sp [endoplasmic reticulum]

Subsystem: Transport